One subsystem of bin31_SPAdes_re-assembly_contigs.fa_assembly.RAST.mdl (vicru93/Community-scale-metabolic-modelling-in-AD), a genome-scale metabolic model of an organism or community that the file does not name: 4 reactions and 8 genes.
The model file names no subsystems; reactions are grouped by the subsystem or pathway that their identifiers have in BiGG, VMH, KEGG or MetaCyc, so a group may be only a fragment of its pathway.

reaction | equation | compartment | EC | gene rule | PMID
Ammonia transport via diffusion | NH3 [extracellular space] <-> NH3 [cytosol] | several | - | bin31_SPAdes_re-assembly_contigs.fa_assembly.RAST.CDS.2043_mRNA and bin31_SPAdes_re-assembly_contigs.fa_assembly.RAST.CDS.2043 and bin31_SPAdes_re-assembly_contigs.fa_assembly.RAST.CDS.1591 and bin31_SPAdes_re-assembly_contigs.fa_assembly.RAST.CDS.1591_mRNA | -
Proton sodium antiport | H+ [cytosol] + Na+ [extracellular space] <-> H+ [extracellular space] + Na+ [cytosol] | several | - | (bin31_SPAdes_re-assembly_contigs.fa_assembly.RAST.CDS.943_mRNA and bin31_SPAdes_re-assembly_contigs.fa_assembly.RAST.CDS.943) or (bin31_SPAdes_re-assembly_contigs.fa_assembly.RAST.CDS.1935 and bin31_SPAdes_re-assembly_contigs.fa_assembly.RAST.CDS.1935_mRNA) | -
ATP phosphohydrolase (ferric-ion-transporting) | H2O [cytosol] + ATP [cytosol] + fe3 [extracellular space] -> ADP [cytosol] + Phosphate [cytosol] + H+ [cytosol] + fe3 [cytosol] | several | 3.6.3.30 | - | -
enterobactin Fe(III) binding (spontaneous) | Enterobactin + fe3 <-> Fe-enterochlin | extracellular space | - | - | -

Subsystem: Inorganic Ion Transport and Metabolism